Tyrosine, Tryptophan, and Phenylalanine Metabolism in Klebsiella pneumoniae strain KP12777
Subsystem of iYL1228 strain model KP12777, a genome-scale metabolic model of Klebsiella pneumoniae strain KP12777. It holds 21 reactions and 24 genes.

- D-Erythrose 4-phosphate + H2O + Phosphoenolpyruvate -> 2-Dehydro-3-deoxy-D-arabino-heptonate 7-phosphate + Phosphate in the cytosol. 3-deoxy-D-arabino-heptulosonate 7-phosphate synthetase (EC 2.5.1.54), encoded by aroF or aroG or aroH.
- 2-Dehydro-3-deoxy-D-arabino-heptonate 7-phosphate -> 3-Dehydroquinate + Phosphate in the cytosol. 3-dehydroquinate synthase (EC 4.2.3.4), encoded by aroB.
- 3-Dehydroquinate -> 3-Dehydroshikimate + H2O in the cytosol. 3-dehydroquinate dehydratase, irreversible (EC 4.2.1.10), encoded by aroD.
- 3-Dehydroshikimate + H+ + NADPH <-> NADP+ + Shikimate in the cytosol. Shikimate dehydrogenase (EC 1.1.1.25, 1.1.1.282), encoded by aroE or aroE.
- ATP C10H12N5O13P3 + Shikimate -> ADP C10H12N5O10P2 + H+ + Shikimate 5-phosphate in the cytosol. Shikimate kinase (EC 2.7.1.71), encoded by aroK or aroL.
- Phosphoenolpyruvate + Shikimate 5-phosphate <-> 5-O-(1-Carboxyvinyl)-3-phosphoshikimate + Phosphate in the cytosol. 3-phosphoshikimate 1-carboxyvinyltransferase (EC 2.5.1.19), encoded by aroA.
- 5-O-(1-Carboxyvinyl)-3-phosphoshikimate -> Chorismate + Phosphate in the cytosol. Chorismate synthase (EC 4.2.3.5), encoded by aroC.
- Chorismate + L-Glutamine -> Anthranilate + L-Glutamate + H+ + Pyruvate in the cytosol. Anthranilate synthase (EC 4.1.3.27), encoded by trpD and trpE.
- Acetyl-CoA + Anthranilate -> N-Acetylanthranilate + CoA in the cytosol. Acetyl-CoA:anthranilate acetyltransferase, encoded by nhoA.
- Anthranilate + 5-Phospho-alpha-D-ribose 1-diphosphate -> Diphosphate + N-(5-Phospho-D-ribosyl)anthranilate in the cytosol. Anthranilate phosphoribosyltransferase (EC 2.4.2.18), encoded by trpD.
- N-(5-Phospho-D-ribosyl)anthranilate -> 1-(2-Carboxyphenylamino)-1-deoxy-D-ribulose 5-phosphate in the cytosol. Phosphoribosylanthranilate isomerase (irreversible) (EC 5.3.1.24), encoded by trpC.
- 1-(2-Carboxyphenylamino)-1-deoxy-D-ribulose 5-phosphate + H+ -> C'-(3-Indolyl)-glycerol 3-phosphate + CO2 + H2O in the cytosol. Indole-3-glycerol-phosphate synthase (EC 4.1.1.48), encoded by trpC.
- C'-(3-Indolyl)-glycerol 3-phosphate + L-Serine -> Glyceraldehyde 3-phosphate + H2O + L-Tryptophan in the cytosol. Tryptophan synthase (indoleglycerol phosphate) (EC 4.2.1.20), encoded by trpB and trpA.
- C'-(3-Indolyl)-glycerol 3-phosphate -> Glyceraldehyde 3-phosphate + Indole in the cytosol. Tryptophan synthase (indoleglycerol phosphate) (EC 4.1.2.8, 4.2.1.20), encoded by trpB and trpA.
- Indole + L-Serine -> H2O + L-Tryptophan in the cytosol. Tryptophan synthase (indole) (EC 4.2.1.122, 4.2.1.20), encoded by trpB and trpA.
- 2-Oxoglutarate + L-Phenylalanine <-> L-Glutamate + Phenylpyruvate in the cytosol. Phenylalanine transaminase (EC 2.6.1.1, 2.6.1.5, 2.6.1.57), encoded by ybdL or aspC or KPN_01365 or tyrB or ilvE.
- 2-Oxoglutarate + L-Tyrosine <-> 3-(4-Hydroxyphenyl)pyruvate + L-Glutamate in the cytosol. Tyrosine transaminase (EC 2.6.1.1, 2.6.1.5, 2.6.1.57), encoded by KPN_01365 or tyrB or ybdL or aspC.
- Chorismate -> Prephenate in the cytosol. Chorismate mutase (EC 5.4.99.5), encoded by pheA or tyrA.
- NAD+ + Prephenate -> 3-(4-Hydroxyphenyl)pyruvate + CO2 + NADH in the cytosol. Prephenate dehydrogenase (EC 1.3.1.12), encoded by tyrA.
- H+ + Prephenate -> CO2 + H2O + Phenylpyruvate in the cytosol. Prephenate dehydratase (EC 4.2.1.51, 4.2.1.91), encoded by pheA.
- H2O + Phosphotyrosine -> Phosphate + L-Tyrosine in the periplasm. Phospho-L-tyrosine phosphatase (periplasmic), encoded by aphA.

Genes: nhoA, trpD, trpE, pheA, tyrA, aroC, aroF, aroG, aroH, aroB, aroD, trpC, ybdL, aspC, KPN_01365, tyrB, ilvE, aroA, aroE, aroK, aroL, trpB, trpA, aphA